Cardiolipin Biosynthesis CL(18:1(9Z)/18:1(9Z)/18:3(9Z,12Z,15Z)/20:3(5Z,8Z,11Z)) (SMP0084785, PW085803)

Organism: Caenorhabditis elegans
Category: Metabolite Pathway / Metabolic

Description
Cardiolipin (CL) is an important component of the inner mitochondrial membrane where it constitutes about 20% of the total lipid composition. It is essential for the optimal function of numerous enzymes that are involved in mitochondrial energy metabolism (Wikipedia). Cardiolipin biosynthesis occurs mainly in the mitochondria, but there also exists an alternative synthesis route for CDP-diacylglycerol that takes place in the endoplasmic reticulum. This second route may supplement this pathway. All membrane-localized enzymes are coloured dark green in the image. First, dihydroxyacetone phosphate (or glycerone phosphate) from glycolysis is used by the cytosolic enzyme glycerol-3-phosphate dehydrogenase [NAD(+)] to synthesize sn-glycerol 3-phosphate. Second, the mitochondrial outer membrane enzyme glycerol-3-phosphate acyltransferase esterifies an acyl-group to the sn-1 position of sn-glycerol 3-phosphate to form 1-acyl-sn-glycerol 3-phosphate (lysophosphatidic acid or LPA). Third, the enzyme 1-acyl-sn-glycerol-3-phosphate acyltransferase converts LPA into phosphatidic acid (PA or 1,2-diacyl-sn-glycerol 3-phosphate) by esterifying an acyl-group to the sn-2 position of the glycerol backbone. PA is then transferred to the inner mitochondrial membrane to continue cardiolipin synthesis. Fourth, magnesium-dependent phosphatidate cytidylyltransferase catalyzes the conversion of PA into CDP-diacylglycerol. Fifth, CDP-diacylglycerol--glycerol-3-phosphate 3-phosphatidyltransferase synthesizes phosphatidylglycerophosphate (PGP). Sixth, phosphatidylglycerophosphatase and protein-tyrosine phosphatase dephosphorylates PGP to form phosphatidylglycerol (PG). Last, cardiolipin synthase catalyzes the synthesis of cardiolipin by transferring a phosphatidyl group from a second CDP-diacylglycerol to PG.

Proteins
Probable glycerol-3-phosphate dehydrogenase 2 (gpdh-2, P34517); Probable cardiolipin synthase (CMP-forming) (crls-1, O01916); Uncharacterized protein (F13D11.3, Q19388); CDP-diacylglycerol--glycerol-3-phosphate 3-phosphatidyltransferase (pgs-1, Q9BL79); Phosphatidate cytidylyltransferase (cdgs-1, P53439); Putative 1-acyl-sn-glycerol-3-phosphate acyltransferase acl-1 (acl-1, Q93841); Probable glycerol-3-phosphate acyltransferase, mitochondrial (acl-6, Q22949)

Metabolites
CDP-DG(18:1(9Z)/18:1(9Z)); CDP-DG(18:3(9Z,12Z,15Z)/20:3(5Z,8Z,11Z)); CL(18:1(9Z)/18:1(9Z)/18:3(9Z,12Z,15Z)/20:3(5Z,8Z,11Z)); Coenzyme A; Cytidine monophosphate; Cytidine triphosphate; Dihydroxyacetone phosphate; Glycerol 3-phosphate; Hydrogen Ion; LPA(18:1(9Z)/0:0); NAD; NADH; Oleoyl-CoA; PA(18:1(9Z)/18:1(9Z)); PG(18:1(9Z)/18:1(9Z)); PGP(18:1(9Z)/18:1(9Z)); Phosphate; Pyrophosphate; Water

Steps
1. NADH + Dihydroxyacetone phosphate + Hydrogen Ion => NAD + Glycerol 3-phosphate; enzyme: Glycerol-3-phosphate dehydrogenase [NAD(+)], cytoplasmic (gpdh-2)
2. Oleoyl-CoA + Glycerol 3-phosphate => Coenzyme A + LPA(18:1(9Z)/0:0); enzyme: Probable glycerol-3-phosphate acyltransferase, mitochondrial (acl-6)
3. LPA(18:1(9Z)/0:0) + Oleoyl-CoA => Coenzyme A + PA(18:1(9Z)/18:1(9Z)); enzyme: Putative 1-acyl-sn-glycerol-3-phosphate acyltransferase acl-1 (acl-1)
4. Transport: PA(18:1(9Z)/18:1(9Z)) [Mitochondrial Outer Membrane] => PA(18:1(9Z)/18:1(9Z)) [Mitochondrial Inner Membrane]
5. Cytidine triphosphate + PA(18:1(9Z)/18:1(9Z)) => CDP-DG(18:1(9Z)/18:1(9Z)) + Pyrophosphate; enzyme: Phosphatidate cytidylyltransferase (cdgs-1); EC 2.7.7.41
6. CDP-DG(18:1(9Z)/18:1(9Z)) + Glycerol 3-phosphate => Cytidine monophosphate + PGP(18:1(9Z)/18:1(9Z)); enzyme: CDP-diacylglycerol--glycerol-3-phosphate 3-phosphatidyltransferase (pgs-1); EC 2.7.8.5
7. Water + PGP(18:1(9Z)/18:1(9Z)) => PG(18:1(9Z)/18:1(9Z)) + Phosphate; enzyme: Uncharacterized protein (F13D11.3)
8. CDP-DG(18:3(9Z,12Z,15Z)/20:3(5Z,8Z,11Z)) + PG(18:1(9Z)/18:1(9Z)) => Cytidine monophosphate + CL(18:1(9Z)/18:1(9Z)/18:3(9Z,12Z,15Z)/20:3(5Z,8Z,11Z)); enzyme: Probable cardiolipin synthase (CMP-forming) (crls-1)

Linked pathways
Glycolysis via Dihydroxyacetone phosphate

References
PMID 22409430, PMID 28978773, PMID 26121959, PMID 7906398, PMID 9851916, PMID 24449268